Lactobacillus plantarum subsp. plantarum ATCC 14917 = JCM 1149 = CGMCC 1.2437 (Tjmoutinho/Lactobacillus): Galactose metabolism
Organism: Lactiplantibacillus plantarum subsp. plantarum ATCC 14917 = JCM 1149 = CGMCC 1.2437
16 reactions and 20 genes.
The model file names no subsystems; reactions are grouped by the subsystem or pathway that their identifiers have in BiGG, VMH, KEGG or MetaCyc, so a group may be only a fragment of its pathway.

1. UDPglucose 4-epimerase (rxn00214_c), EC 5.1.3.2
   UDP-glucose ⇌ UDP-galactose  (cytosol)
   Genes: 525338_._16_._peg_._1033 or 525338_._16_._peg_._2528 or 525338_._16_._peg_._673

2. UDP-D-galactopyranose furanomutase (rxn00358_c), EC 5.4.99.9
   UDP-galactose ⇌ UDP-D-galacto-1,4-furanose  (cytosol)
   Genes: 525338_._16_._peg_._1596 or 525338_._16_._peg_._875

3. UTP:alpha-D-galactose-1-phosphate uridylyltransferase (rxn00355_c), EC 2.7.7.10
   UTP + D-Galactose 1-phosphate ⇌ PPi + UDP-galactose  (cytosol)
   Genes: 525338_._16_._peg_._1325 or 525338_._16_._peg_._2527

4. D-Galactose 6-phosphate ketol-isomerase (rxn02318_c), EC 5.3.1.26
   6-Phospho-D-galactose ⇌ D-Tagatose 6-phosphate  (cytosol)
   Genes: 525338_._16_._peg_._2597

5. UTP:D-Tagatose 6-phosphate 1-phosphotransferase (rxn02316_c), EC 2.7.1.11
   UTP + D-Tagatose 6-phosphate ⇌ UDP + H+ + D-Tagatose 1,6-biphosphate  (cytosol)
   Genes: 525338_._16_._peg_._2364 or 525338_._16_._peg_._549

6. CTP:D-Tagatose 6-phosphate 1-phosphotransferase (rxn02315_c), EC 2.7.1.11
   CTP + D-Tagatose 6-phosphate ⇌ H+ + CDP + D-Tagatose 1,6-biphosphate  (cytosol)
   Genes: 525338_._16_._peg_._2364 or 525338_._16_._peg_._549

7. ATP:D-tagatose-6-phosphate 1-phosphotransferase (rxn02314_c), EC 2.7.1.11, 2.7.1.144, 2.7.1.56
   ATP + D-Tagatose 6-phosphate ⇌ ADP + H+ + D-Tagatose 1,6-biphosphate  (cytosol)
   Genes: 525338_._16_._peg_._1042 or 525338_._16_._peg_._1403 or (525338_._16_._peg_._2364 or 525338_._16_._peg_._549) or 525338_._16_._peg_._2529

8. ITP:D-Tagatose 6-phosphate 1-phosphotransferase (rxn02317_c), EC 2.7.1.11
   ITP + D-Tagatose 6-phosphate ⇌ H+ + IDP + D-Tagatose 1,6-biphosphate  (cytosol)
   Genes: 525338_._16_._peg_._2364 or 525338_._16_._peg_._549

9. Galactitol-1-phosphate:NAD oxidoreductase (rxn03856_c), EC 1.1.1.-, 1.1.1.251
   NAD + Galactitol 1-phosphate ⇌ NADH + H+ + D-Tagatose 6-phosphate  (cytosol)
   Genes: 525338_._16_._peg_._2589 or 525338_._16_._peg_._2589

10. a-galactosidase (stachyose) (rxn02596_c), EC 3.2.1.22
   H2O + Stachyose → Galactose + Melitose  (cytosol)
   Genes: 525338_._16_._peg_._2532

11. melibiose galactohydrolase (rxn00817_c), EC 3.2.1.22
   H2O + Melibiose ⇌ D-Glucose + Galactose  (cytosol)
   Genes: 525338_._16_._peg_._2532

12. ATP:D-galactose 1-phosphotransferase (rxn00808_c), EC 2.7.1.6
   ATP + Galactose ⇌ ADP + H+ + D-Galactose 1-phosphate  (cytosol)
   Genes: 525338_._16_._peg_._2529

13. Raffinose galactohydrolase (rxn00818_c), EC 3.2.1.22
   H2O + Melitose → Sucrose + Galactose  (cytosol)
   Genes: 525338_._16_._peg_._2532

14. sucrose glucohydrolase (rxn00575_c), EC 3.2.1.10, 3.2.1.20, 3.2.1.48
   H2O + Sucrose → D-Glucose + D-Fructose  (cytosol)
   Genes: (525338_._16_._peg_._151 or 525338_._16_._peg_._154 or 525338_._16_._peg_._169) or 525338_._16_._peg_._365

15. 2-dehydro-3-deoxy-D-galactonate-6-phosphate D-glyceraldehyde-3-phosphate-lyase (pyruvate-forming) (rxn00783_c), EC 4.1.2.21, 4.1.2.55
   2-Dehydro-3-deoxy-D-galactonate 6-phosphate ⇌ Pyruvate + Glyceraldehyde3-phosphate  (cytosol)
   Genes: 525338_._16_._peg_._3153

16. rxn03838 (rxn03838_c), EC 3.2.1.22
   H2O + Manninotriose → Galactose + Melibiose  (cytosol)
   Genes: 525338_._16_._peg_._2532